Sterol Biosynthesis in an organism or community that the file does not name
Subsystem of SRR9274664.asm1 (Gibbons-Lab/2021_microbiome_course_data), a genome-scale metabolic model of an organism or community that the file does not name. It holds 4 reactions and 1 gene.
The model file names no subsystems; reactions are grouped by the subsystem or pathway that their identifiers have in BiGG, VMH, KEGG or MetaCyc, so a group may be only a fragment of its pathway.

1. Hydroxymethylglutaryl CoA reductase, EC 1.1.1.34
   CoA + R Mevalonate + 2 NADP+ ⇌ 2 H+ + Hydroxymethylglutaryl CoA + 2 NADPH  (cytosol)
   MetaNetX MNXR100659

2. Mevalonate kinase  atp, EC 2.7.1.36
   ATP + R Mevalonate → R 5 Phosphomevalonate + ADP + H+  (cytosol)
   Genes: k141_5_166
   Rhea 17065, 17066; KEGG R02245; MetaNetX MNXR101495

3. Phosphomevalonate kinase, EC 2.7.4.2
   R 5 Phosphomevalonate + ATP → R 5 Diphosphomevalonate + ADP  (cytosol)
   Rhea 16341, 16342; KEGG R03245; MetaNetX MNXR103043

4. Diphosphomevalonate decarboxylase, EC 4.1.1.33
   R 5 Diphosphomevalonate + ATP → ADP + CO2 + Isopentenyl diphosphate + Phosphate  (cytosol)
   Rhea 23732, 23733; KEGG R01121; MetaNetX MNXR97776